# Protein export - Amycolatopsis sp. FBCC-B4732
KEGG pathway aprt03060
Organism: Amycolatopsis sp. FBCC-B4732 (Prokaryotes > Bacteria > Actinomycetota > Amycolatopsis)
Projected from a reference pathway through KEGG orthologs, so not all of it need apply to this organism.
Only part of this genome's gene assignments is listed here.
Class: Genetic Information Processing > Folding, sorting and degradation

## Genes
- ffs (MUY14_39090): signal recognition particle 4.5S RNA [K01983]
- secA2 (MUY14_30680): preprotein translocase subunit SecA [K03070; EC 7.4.2.8]
- secA (MUY14_44345): preprotein translocase subunit SecA [K03070; EC 7.4.2.8]
- secD (MUY14_16660): preprotein translocase subunit SecD [K03072]
- secE (MUY14_33600): preprotein translocase subunit SecE [K03073]
- secF (MUY14_16655): preprotein translocase subunit SecF [K03074]
- secG (MUY14_22230): preprotein translocase subunit SecG [K03075]
- secY (MUY14_33295): preprotein translocase subunit SecY [K03076]
- lepB (MUY14_26675): signal peptidase I [K03100; EC 3.4.21.89]
- lspA (MUY14_20520): signal peptidase II [K03101; EC 3.4.23.36]
- ffh (MUY14_26720): signal recognition particle subunit SRP54 [K03106; EC 3.6.5.4]
- ftsY (MUY14_26940): fused signal recognition particle receptor [K03110]
- tatA (MUY14_13210): sec-independent protein translocase protein TatA [K03116]
- tatC (MUY14_13215): sec-independent protein translocase protein TatC [K03118]
- yajC (MUY14_16665): preprotein translocase subunit YajC [K03210]
